Pyruvate metabolism in an organism or community that the file does not name
Subsystem of Model Exported from COBRA Toolbox (emilpaulitz/PCM), a genome-scale metabolic model of an organism or community that the file does not name. It holds 17 reactions and 9 genes.

- NADP+ + Malate -> NADPH + CO2, carbon dioxide + Pyruvate in the chloroplast. (S)-Malate:NADP+ oxidoreductase(oxaloacetate-decarboxylating) (EC 1.1.1.40), encoded by ATTsu_0_1G71890. Rhea 18253, 18254; KEGG R00216; MetaNetX MNXR101443.
- 2 Pyruvate + H+, proton -> CO2, carbon dioxide + 2-Acetolactate in the chloroplast. pyruvate:pyruvate acetaldehydetransferase (decarboxylating); (EC 2.2.1.6), encoded by ATTsu_0_3G44400. Rhea 25249, 25250; KEGG R00006; MetaNetX MNXR146819.
- H2O, water + Adenosine 5-triphosphate + Pyruvate -> Orthophosphate + Adenosine 5-monophosphate + Phosphoenolpyruvate + 2 H+, proton in the chloroplast. ATP:pyruvate,water phosphotransferase (EC 2.7.9.2), no gene assigned. Rhea 11364, 11365; KEGG R00199; MetaNetX MNXR103140. Evidence and GPR from Uniprot or BRENDA
- Oxaloacetate + H+, proton -> CO2, carbon dioxide + Pyruvate in the chloroplast. oxaloacetate carboxy-lyase (pyruvate-forming) (EC 1.1.1.38, 1.1.1.40, 4.1.1.112), encoded by ATTsu_0_1G71890. Rhea 15641, 15642; KEGG R00217; MetaNetX MNXR102097.
- Adenosine 5-triphosphate + Pyruvate + Bicarbonate -> Adenosine 5-diphosphate + Orthophosphate + Oxaloacetate + H+, proton in the chloroplast. pyruvate:carbon-dioxide ligase (ADP-forming) (EC 6.4.1.1), no gene assigned. Rhea 20844, 20845; KEGG R00344; MetaNetX MNXR102391. Evidence and GPR from Uniprot or BRENDA
- NADP+ + Malate <-> NADPH + Oxaloacetate + H+, proton in the chloroplast. (S)-malate:NADP+ oxidoreductase (EC 1.1.1.82), encoded by ATTsu_0_5G57140. Rhea 10824, 10825; KEGG R00343; MetaNetX MNXR101444.
- Orthophosphate + Oxaloacetate + H+, proton -> H2O, water + CO2, carbon dioxide + Phosphoenolpyruvate in the chloroplast. phosphate:oxaloacetate carboxy-lyase (adding phosphate;phosphoenolpyruvate-forming) (EC 4.1.1.31), no gene assigned. KEGG R00345; MetaNetX MNXR103096. Imported from aragem model, gpr from Uniprot
- H2O, water + [FA0705] CoA 2:0 [Acetyl coenzyme A] + 3-Methyl-2-oxobutanoate -> CoA + H+, proton + alpha-Isopropylmalate in the chloroplast. acetyl-CoA:3-methyl-2-oxobutanoate C-acetyltransferase (thioester-hydrolysing, carboxymethyl-forming); (EC 2.3.3.13), encoded by ATTsu_0_1G27120 or ATTsu_0_1G66520 or ATTsu_0_5G29860 or ATTsu_0_5G29870. Rhea 21524, 21525; KEGG R01213; MetaNetX MNXR188277.
- (R)-S-Lactoylglutathione <-> Glutathione + H+, proton + Methylglyoxal in the chloroplast. (R)-S-Lactoylglutathione methylglyoxal-lyase (isomerizing) (EC 4.4.1.5), encoded by At1g67280. Rhea 19069, 19070; KEGG R02530; MetaNetX MNXR100355.
- NAD+ + CoA + Acetaldehyde <-> NADH + [FA0705] CoA 2:0 [Acetyl coenzyme A] + H+, proton in the chloroplast. acetaldehyde:NAD+ oxidoreductase (CoA-acetylating) (EC 1.2.1.10), no gene assigned. Rhea 23288, 23289; KEGG R00228; MetaNetX MNXR190509. Imported from aragem model, gpr from Uniprot
- H2O, water + NAD+ + Methylglyoxal -> NADH + Pyruvate + 2 H+, proton in the chloroplast. pyruvaldehyde:NAD+ oxidoreductase; (EC 1.2.1.22, 1.2.1.23), no gene assigned. Rhea 52004, 52005; KEGG R00203; MetaNetX MNXR106430. Evidence and GPR from Uniprot or BRENDA
- H2O, water + NADP+ + Methylglyoxal -> NADPH + Pyruvate + 2 H+, proton in the chloroplast. 2-oxopropanal:NADP+ oxidoreductase (EC 1.2.1.49), no gene assigned. KEGG R00205; MetaNetX MNXR95787. Evidence and GPR from Uniprot or BRENDA
- H2O, water + NAD+ + Acetaldehyde -> NADH + Acetate + 2 H+, proton in the chloroplast. acetaldehyde:NAD+ oxidoreductase (EC 1.2.1.3, 1.2.1.5), encoded by At4g34240. Rhea 25294, 25295; KEGG R00710; MetaNetX MNXR95749. Imported from aragem model, gpr from Uniprot
- H2O, water + NADP+ + Acetaldehyde -> NADPH + Acetate + 2 H+, proton in the chloroplast. acetaldehyde:NADP+ oxidoreductase (EC 1.2.1.4, 1.2.1.5), no gene assigned. Rhea 25298, 25299; KEGG R00711; MetaNetX MNXR95750. Imported from aragem model, gpr from Uniprot
- Malate <-> H2O, water + Fumarate in the chloroplast. (S)-malate hydro-lyase (fumarate-forming) (EC 4.2.1.2), no gene assigned. Rhea 12460, 12461; KEGG R01082; MetaNetX MNXR99705. Imported from aragem model, gpr from Uniprot
- Quinone + Succinate -> 2 H+, proton + Fumarate + Hydroquinone in the chloroplast. succinate:quinone oxidoreductase (EC 1.3.5.1), no gene assigned. KEGG R02164; MetaNetX MNXR107340. Imported from aragem model, gpr from Uniprot
- NAD+ + Malate -> NADH + CO2, carbon dioxide + Pyruvate in the chloroplast. (S)-malate:NAD+ oxidoreductase (decarboxylating) (EC 1.1.1.38, 1.1.1.39), no gene assigned. Rhea 12653, 12654; KEGG R00214; MetaNetX MNXR101446. Imported from aragem model, gpr from Uniprot